Biosynthesis of amino acids - Candidatus Portiera aleyrodidarum AF-CAI
KEGG pathway pli01230
Organism: Candidatus Portiera aleyrodidarum AF-CAI (Prokaryotes > Bacteria > other Gammaproteobacteria > Portiera)
Genes are placed on KEGG's reference pathway by orthology. The organism may not use every step.
Class: Pathway map

This map presents a modular architecture of the biosynthesis pathways of twenty amino acids, which may be viewed as consisting of the core part and its extensions. The core part is the KEGG module for conversion of three-carbon compounds from glyceraldehyde-3P to pyruvate, together with the pathways around serine and glycine. This KEGG module is the most conserved one in the KEGG MODULE database and is found in almost all the completely sequenced genomes. The extensions are the pathways containing the reaction modules RM001, RM033, RM032, and RM002 for biosynthesis of branched-chain amino acids (left) and basic amino acids (bottom), and the pathways for biosynthesis of histidine and aromatic amino acids (top right). It is interesting to note that the so-called essential amino acids that cannot be synthesized in human and other organisms generally appear in these extensions. Furthermore, the bottom extension of basic amino acids appears to be most divergent containing multiple pathways for lysine biosynthesis and multiple gene sets for arginine biosynthesis.

## Lysine biosynthesis, succinyl-DAP pathway, aspartate => lysine (module M00016, complete in this genome)
1) L-Aspartate => 4-Phospho-L-aspartate. ATP + L-Aspartate <=> ADP + 4-Phospho-L-aspartate (R00480, EC 2.7.2.4). Catalysed by aspartate kinase: lysC (PLF_199).
2) 4-Phospho-L-aspartate => L-Aspartate 4-semialdehyde. L-Aspartate 4-semialdehyde + Orthophosphate + NADP+ <=> 4-Phospho-L-aspartate + NADPH + H+ (R02291, EC 1.2.1.11). Catalysed by aspartate-semialdehyde dehydrogenase: asd (PLF_048).
3) L-Aspartate 4-semialdehyde => (2S,4S)-4-Hydroxy-2,3,4,5-tetrahydrodipicolinate. L-Aspartate 4-semialdehyde + Pyruvate <=> (2S,4S)-4-Hydroxy-2,3,4,5-tetrahydrodipicolinate + H2O (R10147, EC 4.3.3.7). Catalysed by 4-hydroxy-tetrahydrodipicolinate synthase: dapA (PLF_174).
4) (2S,4S)-4-Hydroxy-2,3,4,5-tetrahydrodipicolinate => 2,3,4,5-Tetrahydrodipicolinate. 2,3,4,5-Tetrahydrodipicolinate + NAD+ + H2O <=> (2S,4S)-4-Hydroxy-2,3,4,5-tetrahydrodipicolinate + NADH + H+ (R04198, EC 1.17.1.8). Catalysed by 4-hydroxy-tetrahydrodipicolinate reductase: dapB (PLF_014). Alternatively: 2,3,4,5-Tetrahydrodipicolinate + NADP+ + H2O <=> (2S,4S)-4-Hydroxy-2,3,4,5-tetrahydrodipicolinate + NADPH + H+ (R04199, EC 1.17.1.8). Catalysed by 4-hydroxy-tetrahydrodipicolinate reductase: dapB.
5) 2,3,4,5-Tetrahydrodipicolinate => N-Succinyl-2-L-amino-6-oxoheptanedioate. Succinyl-CoA + 2,3,4,5-Tetrahydrodipicolinate + H2O <=> CoA + N-Succinyl-2-L-amino-6-oxoheptanedioate (R04365, EC 2.3.1.117). Catalysed by 2,3,4,5-tetrahydropyridine-2,6-dicarboxylate N-succinyltransferase: dapD (PLF_019).
6) N-Succinyl-2-L-amino-6-oxoheptanedioate => N-Succinyl-LL-2,6-diaminoheptanedioate. N-Succinyl-LL-2,6-diaminoheptanedioate + 2-Oxoglutarate <=> N-Succinyl-2-L-amino-6-oxoheptanedioate + L-Glutamate (R04475, EC 2.6.1.17). Catalysed by acetylornithine/N-succinyldiaminopimelate aminotransferase: argD (PLF_069).
7) N-Succinyl-LL-2,6-diaminoheptanedioate => LL-2,6-Diaminoheptanedioate. N-Succinyl-LL-2,6-diaminoheptanedioate + H2O <=> Succinate + LL-2,6-Diaminoheptanedioate (R02734, EC 3.5.1.18). Catalysed by succinyl-diaminopimelate desuccinylase: dapE (PLF_018).
8) LL-2,6-Diaminoheptanedioate <=> meso-2,6-Diaminoheptanedioate (R02735, EC 5.1.1.7). Catalysed by diaminopimelate epimerase: dapF (PLF_301).
9) meso-2,6-Diaminoheptanedioate => L-Lysine. meso-2,6-Diaminoheptanedioate <=> L-Lysine + CO2 (R00451, EC 4.1.1.20). Catalysed by diaminopimelate decarboxylase: lysA (PLF_302).

## Shikimate pathway, phosphoenolpyruvate + erythrose-4P => chorismate (module M00022, complete in this genome)
1) Phosphoenolpyruvate + D-Erythrose 4-phosphate => 2-Dehydro-3-deoxy-D-arabino-heptonate 7-phosphate. Phosphoenolpyruvate + D-Erythrose 4-phosphate + H2O <=> 2-Dehydro-3-deoxy-D-arabino-heptonate 7-phosphate + Orthophosphate (R01826, EC 2.5.1.54). Catalysed by 3-deoxy-7-phosphoheptulonate synthase: aroF (PLF_027).
2) 2-Dehydro-3-deoxy-D-arabino-heptonate 7-phosphate => 3-Dehydroquinate. 2-Dehydro-3-deoxy-D-arabino-heptonate 7-phosphate <=> 3-Dehydroquinate + Orthophosphate (R03083, EC 4.2.3.4). Catalysed by 3-dehydroquinate synthase: aroB (PLF_034).
3) 3-Dehydroquinate => 3-Dehydroshikimate. 3-Dehydroquinate <=> 3-Dehydroshikimate + H2O (R03084, EC 4.2.1.10). Catalysed by 3-dehydroquinate dehydratase II: aroQ (PLF_227).
4) 3-Dehydroshikimate => Shikimate. Shikimate + NADP+ <=> 3-Dehydroshikimate + NADPH + H+ (R02413, EC 1.1.1.25). Catalysed by shikimate dehydrogenase: aroE (PLF_219).
5) Shikimate => Shikimate 3-phosphate. ATP + Shikimate <=> ADP + Shikimate 3-phosphate (R02412, EC 2.7.1.71). Catalysed by shikimate kinase: aroK (PLF_033).
6) Shikimate 3-phosphate => 5-O-(1-Carboxyvinyl)-3-phosphoshikimate. Phosphoenolpyruvate + Shikimate 3-phosphate <=> Orthophosphate + 5-O-(1-Carboxyvinyl)-3-phosphoshikimate (R03460, EC 2.5.1.19). Catalysed by 3-phosphoshikimate 1-carboxyvinyltransferase: aroA (PLF_261).
7) 5-O-(1-Carboxyvinyl)-3-phosphoshikimate => Chorismate. 5-O-(1-Carboxyvinyl)-3-phosphoshikimate <=> Chorismate + Orthophosphate (R01714, EC 4.2.3.5). Catalysed by chorismate synthase: aroC (PLF_044).

## Tryptophan biosynthesis, chorismate => tryptophan (module M00023, complete in this genome)
1) Chorismate => Anthranilate. Chorismate + Ammonia <=> Anthranilate + Pyruvate + H2O (R00985, EC 4.1.3.27). Catalysed by anthranilate synthase component I: trpE (PLF_247); anthranilate synthase component II: trpG (PLF_246). Alternatively: Chorismate + L-Glutamine <=> Anthranilate + Pyruvate + L-Glutamate (R00986, EC 4.1.3.27). Catalysed by anthranilate synthase component I: trpE; anthranilate synthase component II: trpG.
2) Anthranilate => N-(5-Phospho-D-ribosyl)anthranilate. N-(5-Phospho-D-ribosyl)anthranilate + Diphosphate <=> Anthranilate + 5-Phospho-alpha-D-ribose 1-diphosphate (R01073, EC 2.4.2.18). Catalysed by anthranilate phosphoribosyltransferase: trpD (PLF_245).
3) N-(5-Phospho-D-ribosyl)anthranilate <=> 1-(2-Carboxyphenylamino)-1-deoxy-D-ribulose 5-phosphate (R03509, EC 5.3.1.24). Catalysed by phosphoribosylanthranilate isomerase: trpF (PLF_050).
4) 1-(2-Carboxyphenylamino)-1-deoxy-D-ribulose 5-phosphate => Indoleglycerol phosphate. 1-(2-Carboxyphenylamino)-1-deoxy-D-ribulose 5-phosphate <=> Indoleglycerol phosphate + CO2 + H2O (R03508, EC 4.1.1.48). Catalysed by indole-3-glycerol phosphate synthase: trpC (PLF_244).
5) Indoleglycerol phosphate => L-Tryptophan. L-Serine + Indoleglycerol phosphate <=> L-Tryptophan + D-Glyceraldehyde 3-phosphate + H2O (R02722, EC 4.2.1.20). Catalysed by tryptophan synthase alpha chain: trpA (PLF_073); tryptophan synthase beta chain: trpB (PLF_074).

## Threonine biosynthesis, aspartate => homoserine => threonine (module M00018, complete in this genome)
1) L-Aspartate => 4-Phospho-L-aspartate. Reaction R00480 (lysC), as in step 1 of module M00016.
2) 4-Phospho-L-aspartate => L-Aspartate 4-semialdehyde. Reaction R02291 (asd), as in step 2 of module M00016.
3) L-Aspartate 4-semialdehyde => L-Homoserine. L-Homoserine + NAD+ <=> L-Aspartate 4-semialdehyde + NADH + H+ (R01773, EC 1.1.1.3). Catalysed by homoserine dehydrogenase: hom (PLF_095). Alternatively: L-Homoserine + NADP+ <=> L-Aspartate 4-semialdehyde + NADPH + H+ (R01775, EC 1.1.1.3). Catalysed by homoserine dehydrogenase: hom.
4) L-Homoserine => O-Phospho-L-homoserine. ATP + L-Homoserine <=> ADP + O-Phospho-L-homoserine (R01771, EC 2.7.1.39). Catalysed by homoserine kinase type II: thrB (PLF_306).
5) O-Phospho-L-homoserine => L-Threonine. O-Phospho-L-homoserine + H2O <=> L-Threonine + Orthophosphate (R01466, EC 4.2.3.1). Catalysed by threonine synthase: thrC (PLF_094).

## Arginine biosynthesis, ornithine => arginine (module M00844, complete in this genome)
1) Carbamoyl phosphate + L-Ornithine => L-Citrulline. Carbamoyl phosphate + L-Ornithine <=> Orthophosphate + L-Citrulline (R01398, EC 2.1.3.3). Catalysed by ornithine carbamoyltransferase: arcB (PLF_266).
2) L-Citrulline + L-Aspartate => N-(L-Arginino)succinate. ATP + L-Citrulline + L-Aspartate <=> AMP + Diphosphate + N-(L-Arginino)succinate (R01954, EC 6.3.4.5). Catalysed by argininosuccinate synthase: argG (PLF_257).
3) N-(L-Arginino)succinate => L-Arginine + Fumarate. N-(L-Arginino)succinate <=> Fumarate + L-Arginine (R01086, EC 4.3.2.1). Catalysed by argininosuccinate lyase: argH (PLF_303).

## Valine/isoleucine biosynthesis, pyruvate => valine / 2-oxobutanoate => isoleucine (module M00019, partly present)
1) Pyruvate => (S)-2-Acetolactate. (S)-2-Acetolactate + CO2 <=> 2 Pyruvate (R00226, EC 2.2.1.6). Catalysed by acetolactate synthase I/II/III large subunit: ilvI (PLF_101); acetolactate synthase I/III small subunit: ilvH (PLF_100).
2) (S)-2-Acetolactate <=> 3-Hydroxy-3-methyl-2-oxobutanoic acid (R05071, EC 1.1.1.86). Catalysed by ketol-acid reductoisomerase: ilvC (PLF_099).
3) 3-Hydroxy-3-methyl-2-oxobutanoic acid => (R)-2,3-Dihydroxy-3-methylbutanoate. (R)-2,3-Dihydroxy-3-methylbutanoate + NADP+ <=> 3-Hydroxy-3-methyl-2-oxobutanoic acid + NADPH + H+ (R04440, EC 1.1.1.86). Catalysed by ketol-acid reductoisomerase: ilvC.
  Alternative to steps 2-3: (S)-2-Acetolactate => (R)-2,3-Dihydroxy-3-methylbutanoate. (R)-2,3-Dihydroxy-3-methylbutanoate + NADP+ <=> (S)-2-Acetolactate + NADPH + H+ (R04439, EC 1.1.1.86). Catalysed by ketol-acid reductoisomerase: ilvC.
4) (R)-2,3-Dihydroxy-3-methylbutanoate => 3-Methyl-2-oxobutanoic acid. (R)-2,3-Dihydroxy-3-methylbutanoate <=> 3-Methyl-2-oxobutanoic acid + H2O (R04441, EC 4.2.1.9). Catalysed by dihydroxy-acid dehydratase: ilvD (PLF_192).
5) 3-Methyl-2-oxobutanoic acid <=> L-Valine. Reaction R01214. No gene is listed for this step.
6) New starting compound: 2-Oxobutanoate => (S)-2-Aceto-2-hydroxybutanoate. Pyruvate + 2-Oxobutanoate <=> (S)-2-Aceto-2-hydroxybutanoate + CO2 (R08648, EC 2.2.1.6). Catalysed by acetolactate synthase I/II/III large subunit: ilvI; acetolactate synthase I/III small subunit: ilvH.
7) (S)-2-Aceto-2-hydroxybutanoate <=> (R)-3-Hydroxy-3-methyl-2-oxopentanoate (R05069, EC 1.1.1.86). Catalysed by ketol-acid reductoisomerase: ilvC.
8) (R)-3-Hydroxy-3-methyl-2-oxopentanoate => (R)-2,3-Dihydroxy-3-methylpentanoate. (R)-2,3-Dihydroxy-3-methylpentanoate + NADP+ <=> (R)-3-Hydroxy-3-methyl-2-oxopentanoate + NADPH + H+ (R05068, EC 1.1.1.86). Catalysed by ketol-acid reductoisomerase: ilvC.
9) (R)-2,3-Dihydroxy-3-methylpentanoate => (S)-3-Methyl-2-oxopentanoic acid. (R)-2,3-Dihydroxy-3-methylpentanoate <=> (S)-3-Methyl-2-oxopentanoic acid + H2O (R05070, EC 4.2.1.9). Catalysed by dihydroxy-acid dehydratase: ilvD.
10) (S)-3-Methyl-2-oxopentanoic acid <=> L-Isoleucine. Reaction R02199. No gene is listed for this step.

## Histidine biosynthesis, PRPP => histidine (module M00026, partly present)
1) 5-Phospho-alpha-D-ribose 1-diphosphate => 1-(5-Phospho-D-ribosyl)-ATP. 1-(5-Phospho-D-ribosyl)-ATP + Diphosphate <=> ATP + 5-Phospho-alpha-D-ribose 1-diphosphate (R01071, EC 2.4.2.17). Catalysed by ATP phosphoribosyltransferase: hisG (PLF_232); ATP phosphoribosyltransferase regulatory subunit: hisZ (PLF_188).
2) 1-(5-Phospho-D-ribosyl)-ATP => Phosphoribosyl-AMP. 1-(5-Phospho-D-ribosyl)-ATP + H2O <=> Phosphoribosyl-AMP + Diphosphate (R04035, EC 3.6.1.31). Catalysed by phosphoribosyl-ATP pyrophosphohydrolase: hisE (PLF_029).
3) Phosphoribosyl-AMP => 5-(5-Phospho-D-ribosylaminoformimino)-1-(5-phosphoribosyl)-imidazole-4-carboxamide. Phosphoribosyl-AMP + H2O <=> 5-(5-Phospho-D-ribosylaminoformimino)-1-(5-phosphoribosyl)-imidazole-4-carboxamide (R04037, EC 3.5.4.19). Catalysed by phosphoribosyl-AMP cyclohydrolase: hisI (PLF_057).
4) 5-(5-Phospho-D-ribosylaminoformimino)-1-(5-phosphoribosyl)-imidazole-4-carboxamide <=> N-(5'-Phospho-D-1'-ribulosylformimino)-5-amino-1-(5''-phospho-D-ribosyl)-4-imidazolecarboxamide (R04640, EC 5.3.1.16). Catalysed by phosphoribosylformimino-5-aminoimidazole carboxamide ribotide isomerase: hisA (PLF_309).
5) N-(5'-Phospho-D-1'-ribulosylformimino)-5-amino-1-(5''-phospho-D-ribosyl)-4-imidazolecarboxamide => D-erythro-1-(Imidazol-4-yl)glycerol 3-phosphate. N-(5'-Phospho-D-1'-ribulosylformimino)-5-amino-1-(5''-phospho-D-ribosyl)-4-imidazolecarboxamide + L-Glutamine <=> D-erythro-1-(Imidazol-4-yl)glycerol 3-phosphate + 1-(5'-Phosphoribosyl)-5-amino-4-imidazolecarboxamide + L-Glutamate (R04558, EC 4.3.2.10). Catalysed by imidazole glycerol-phosphate synthase subunit HisF: hisF (PLF_308); imidazole glycerol-phosphate synthase subunit HisH: hisH (PLF_310).
6) D-erythro-1-(Imidazol-4-yl)glycerol 3-phosphate => 3-(Imidazol-4-yl)-2-oxopropyl phosphate. D-erythro-1-(Imidazol-4-yl)glycerol 3-phosphate <=> 3-(Imidazol-4-yl)-2-oxopropyl phosphate + H2O (R03457, EC 4.2.1.19). Catalysed by imidazoleglycerol-phosphate dehydratase: hisB (PLF_311).
7) 3-(Imidazol-4-yl)-2-oxopropyl phosphate => L-Histidinol phosphate. L-Histidinol phosphate + 2-Oxoglutarate <=> 3-(Imidazol-4-yl)-2-oxopropyl phosphate + L-Glutamate (R03243, EC 2.6.1.9). Catalysed by histidinol-phosphate aminotransferase: hisC (PLF_307).
8) L-Histidinol phosphate => L-Histidinol. Reaction R03013. No gene is listed for this step.
9) L-Histidinol => L-Histidinal. Reaction R03012. No gene is listed for this step.
10) L-Histidinal => L-Histidine. Reaction R01163. No gene is listed for this step.

## Isoleucine biosynthesis, pyruvate => 2-oxobutanoate (module M00535, partly present)
1) Pyruvate => (R)-2-Methylmalate. Reaction R07399. No gene is listed for this step.
2) (R)-2-Methylmalate => 2-Methylmaleate. (R)-2-Methylmalate <=> 2-Methylmaleate + H2O (R03896, EC 4.2.1.35). Catalysed by 3-isopropylmalate/(R)-2-methylmalate dehydratase large subunit: leuC (PLF_045); 3-isopropylmalate/(R)-2-methylmalate dehydratase small subunit: leuD (PLF_046).
3) 2-Methylmaleate => D-erythro-3-Methylmalate. 2-Methylmaleate + H2O <=> D-erythro-3-Methylmalate (R03898, EC 4.2.1.35). Catalysed by 3-isopropylmalate/(R)-2-methylmalate dehydratase large subunit: leuC; 3-isopropylmalate/(R)-2-methylmalate dehydratase small subunit: leuD.
4) D-erythro-3-Methylmalate => 2-Oxobutanoate. 2-Oxobutanoate + CO2 + NADH + H+ <=> D-erythro-3-Methylmalate + NAD+ (R00994, EC 1.1.1.85). Catalysed by 3-isopropylmalate dehydrogenase: leuB (PLF_047).

## Further reactions
  L-Homocysteine => L-Methionine. 5-Methyltetrahydropteroyltri-L-glutamate + L-Homocysteine <=> Tetrahydropteroyltri-L-glutamate + L-Methionine (R04405, EC 2.1.1.14). Catalysed by 5-methyltetrahydropteroyltriglutamate--homocysteine methyltransferase: metE (PLF_028).
  N-Acetyl-L-glutamate 5-semialdehyde => N-Acetylornithine. N-Acetylornithine + 2-Oxoglutarate <=> N-Acetyl-L-glutamate 5-semialdehyde + L-Glutamate (R02283, EC 2.6.1.11). Catalysed by acetylornithine/N-succinyldiaminopimelate aminotransferase: argD.
  L-Threonine => 2-Oxobutanoate. L-Threonine <=> 2-Oxobutanoate + Ammonia (R00996, EC 4.3.1.19). Catalysed by threonine dehydratase: ilvA (PLF_285).
  D-Fructose 6-phosphate + D-Glyceraldehyde 3-phosphate <=> D-Erythrose 4-phosphate + D-Xylulose 5-phosphate (R01067, EC 2.2.1.1). Catalysed by transketolase: tktA (PLF_225).
  Sedoheptulose 7-phosphate + D-Glyceraldehyde 3-phosphate <=> D-Ribose 5-phosphate + D-Xylulose 5-phosphate (R01641, EC 2.2.1.1). Catalysed by transketolase: tktA.
  Chorismate <=> Prephenate (R01715, EC 5.4.99.5). Catalysed by chorismate mutase / prephenate dehydratase: pheA (PLF_262).
  Prephenate => Phenylpyruvate. Prephenate <=> Phenylpyruvate + H2O + CO2 (R01373, EC 4.2.1.51). Catalysed by chorismate mutase / prephenate dehydratase: pheA.
  Phenylpyruvate => L-Phenylalanine. L-Phenylalanine + 2-Oxoglutarate <=> Phenylpyruvate + L-Glutamate (R00694, EC 2.6.1.9). Catalysed by histidinol-phosphate aminotransferase: hisC.
  3-(4-Hydroxyphenyl)pyruvate => L-Tyrosine. L-Tyrosine + 2-Oxoglutarate <=> 3-(4-Hydroxyphenyl)pyruvate + L-Glutamate (R00734, EC 2.6.1.9). Catalysed by histidinol-phosphate aminotransferase: hisC.
  L-Arogenate => L-Phenylalanine. L-Arogenate <=> L-Phenylalanine + H2O + CO2 (R00691, EC 4.2.1.51). Catalysed by chorismate mutase / prephenate dehydratase: pheA.
  D-Ribose 5-phosphate => 5-Phospho-alpha-D-ribose 1-diphosphate. ATP + D-Ribose 5-phosphate <=> AMP + 5-Phospho-alpha-D-ribose 1-diphosphate (R01049, EC 2.7.6.1). Catalysed by ribose-phosphate pyrophosphokinase: prs (PLF_240).
  3-Methyl-2-oxobutanoic acid => alpha-Isopropylmalate. alpha-Isopropylmalate + CoA <=> Acetyl-CoA + 3-Methyl-2-oxobutanoic acid + H2O (R01213, EC 2.3.3.13). Catalysed by 2-isopropylmalate synthase: leuA (PLF_042).
  alpha-Isopropylmalate => (2R,3S)-3-Isopropylmalate. (2R,3S)-3-Isopropylmalate <=> alpha-Isopropylmalate (R10170, EC 4.2.1.33). Catalysed by 3-isopropylmalate/(R)-2-methylmalate dehydratase large subunit: leuC; 3-isopropylmalate/(R)-2-methylmalate dehydratase small subunit: leuD.
  (2R,3S)-3-Isopropylmalate => 4-Methyl-2-oxopentanoate. (2R,3S)-3-Isopropylmalate + NAD+ <=> 4-Methyl-2-oxopentanoate + CO2 + NADH + H+ (R10052, EC 1.1.1.85). Catalysed by 3-isopropylmalate dehydrogenase: leuB.
  Glycine <=> L-Serine. 5,10-Methylenetetrahydrofolate + Glycine + H2O <=> Tetrahydrofolate + L-Serine (R00945, EC 2.1.2.1). Catalysed by glycine hydroxymethyltransferase: glyA (PLF_194).
  L-Serine => Pyruvate. L-Serine <=> Pyruvate + Ammonia (R00220, EC 4.3.1.19). Catalysed by threonine dehydratase: ilvA.

## Modules complete in this genome
  Shikimate pathway, phosphoenolpyruvate + erythrose-4P => chorismate (M00022)
  Tryptophan biosynthesis, chorismate => tryptophan (M00023)
  PRPP biosynthesis, ribose-5P => PRPP (M00005)
  Lysine biosynthesis, succinyl-DAP pathway, aspartate => lysine (M00016)
  Threonine biosynthesis, aspartate => homoserine => threonine (M00018)
  Leucine biosynthesis, 2-oxoisovalerate => 2-oxoisocaproate (M00432)
  Arginine biosynthesis, ornithine => arginine (M00844)
